Fluorobenzoate degradation in Legionella pneumophila (strain Paris)
Subsystem of Path2Models BMID000000140605, a genome-scale metabolic model of Legionella pneumophila (strain Paris). It holds 2 reactions and 1 gene.
The model assigns no subsystems; reactions are grouped by the KEGG pathway of their KEGG reaction, so a group may be only a fragment of its pathway. Arrows are two-way because the pipeline did not curate directions.

1. 4-fluoromuconolactone lactonohydrolase, EC 3.1.1.45
   H2O + 4-Fluoromuconolactone ⇌ 2 H(+) + maleylacetate + fluoride  (intracellular)
   Genes: lpp1605

2. 5-fluoromuconolactone lactonohydrolase, EC 3.1.1.45
   H2O + 5-Fluoromuconolactone ⇌ 2 H(+) + maleylacetate + fluoride  (intracellular)
   Genes: lpp1605